lane122s000600_bin.6.p (franciscozorrilla/soil_auxo): Transport, Outer Membrane
Organism: an organism or community that the file does not name
3 reactions.
The model file names no subsystems; reactions are grouped by the subsystem or pathway that their identifiers have in BiGG, VMH, KEGG or MetaCyc, so a group may be only a fragment of its pathway.

1. Arsenate transporter (extracellular to periplasm) (ASO4tex)
   Arsenate [extracellular space] ⇌ Arsenate [periplasm]

2. Cupper transport via ton system  extracellular (CU2tonex)
   Copper [extracellular space] + H+ [periplasm] → Copper [periplasm] + H+ [cytosol]

3. Myo-inositol phosphate transport via diffusion (extracellular to periplasm) (MINOHPtexi)
   Myo-Inositol hexakisphosphate [extracellular space] → Myo-Inositol hexakisphosphate [periplasm]